Pentose and glucuronate interconversions in Bacillus atrophaeus (strain 1942)
Subsystem of Path2Models BMID000000140542, a genome-scale metabolic model of Bacillus atrophaeus (strain 1942). It holds 17 reactions and 27 genes.
The model assigns no subsystems; reactions are grouped by the KEGG pathway of their KEGG reaction, so a group may be only a fragment of its pathway. Arrows are two-way because the pipeline did not curate directions.

1. D-Ribulose-5-phosphate 3-epimerase (MNXR4653_i), EC 5.1.3.1
   D-xylulose 5-phosphate(2-) <=> D-ribulose 5-phosphate(2-)  (intracellular)
   Genes: BATR1942_05690 or MetaCyc_GHTA_1159_MONOMER

2. ATP:D-ribulose 5-phosphotransferase (MNXR35612_i), EC 2.7.1.16, 2.7.1.47
   H(+) + D-ribulose 5-phosphate(2-) + ADP <=> ATP + D-Ribulose  (intracellular)
   Genes: BATR1942_12155

3. L-Arabinose aldose-ketose-isomerase (MNXR765_i), EC 5.3.1.4
   L-arabinopyranose <=> L-Ribulose  (intracellular)
   Genes: BATR1942_12160

4. ATP:L-ribulose 5-phosphotransferase (MNXR4587_i), EC 2.7.1.16
   H(+) + ADP + L-ribulose 5-phosphate(2-) <=> L-Ribulose + ATP  (intracellular)
   Genes: BATR1942_12155

5. L-ribulose-5-phosphate 4-epimerase (MNXR4588_i), EC 5.1.3.4
   D-xylulose 5-phosphate(2-) <=> L-ribulose 5-phosphate(2-)  (intracellular)
   Genes: BATR1942_12150 or MetaCyc_GHTA_2433_MONOMER

6. UTP:alpha-D-glucose-1-phosphate uridylyltransferase (MNXR37123_i), EC 2.7.7.9
   H(+) + diphosphate(3-) + UDP-D-glucose(2-) <=> H(+) + UTP (3-) + alpha-D-glucose 1-phosphate(2-)  (intracellular)
   Genes: BATR1942_15735 or MetaCyc_GHTA_3164_MONOMER

7. D-glucuronate aldose-ketose-isomerase (MNXR2849_i), EC 5.3.1.12
   D-glucopyranuronate <=> D-fructuronate  (intracellular)
   Genes: BATR1942_03815

8. D-Galacturonate aldose-ketose-isomerase (MNXR55612_i), EC 5.3.1.12
   D-Tagaturonate <=> alpha-D-galacturonate  (intracellular)
   Genes: BATR1942_03815

9. 5-Dehydro-4-deoxy-D-glucuronate ketol-isomerase (MNXR6566_i), EC 5.3.1.17
   5-dehydro-4-deoxy-D-glucuronate <=> 3-deoxy-D-glycero-hexo-2,5-diulosonate  (intracellular)
   Genes: BATR1942_08920 or MetaCyc_GHTA_1785_MONOMER

10. 2-Dehydro-3-deoxy-D-gluconate:NAD+ 5-oxidoreductase (MNXR6834_i), EC 1.1.1.125, 1.1.1.127
   H(+) + NADH(2-) + 3-deoxy-D-glycero-hexo-2,5-diulosonate <=> 2-dehydro-3-deoxy-D-gluconate + NAD(+)  (intracellular)
   Genes: BATR1942_08925 or MetaCyc_GHTA_1786_MONOMER

11. D-altronate hydro-lyase (2-dehydro-3-deoxy-D-gluconate-forming) (MNXR686_i), EC 4.2.1.7
   H2O + 2-dehydro-3-deoxy-D-gluconate <=> D-altronate  (intracellular)
   Genes: BATR1942_03835 or MetaCyc_GHTA_788_MONOMER

12. D-Altronate:NAD+ 3-oxidoreductase (MNXR32450_i), EC 1.1.1.57, 1.1.1.58
   H(+) + NADH(2-) + D-Tagaturonate <=> D-altronate + NAD(+)  (intracellular)
   Genes: BATR1942_03830

13. UDP-glucose:NAD+ 6-oxidoreductase (MNXR24865_i), EC 1.1.1.22
   H2O + UDP-D-glucose(2-) + 2 NAD(+) <=> 3 H(+) + 2 NADH(2-) + UDP-alpha-D-glucuronate(3-)  (intracellular)
   Genes: BATR1942_15685 or BATR1942_16035 or MetaCyc_GHTA_3154_MONOMER or MetaCyc_GHTA_3224_MONOMER

14. D-mannonate hydro-lyase (MNXR3617_i), EC 4.2.1.8
   H2O + 2-dehydro-3-deoxy-D-gluconate <=> D-mannonate  (intracellular)
   Genes: MetaCyc_GHTA_788_MONOMER

15. ATP:L-xylulose 1-phosphotransferase (MNXR59298_i), EC 2.7.1.5
   ATP + L-Xylulose <=> ADP + L-Xylulose 1-phosphate  (intracellular)
   Genes: BATR1942_13425

16. 2,5-dioxopentanoate:NADP+ 5-oxidoreductase (MNXR5727_i), EC 1.2.1.-, 1.2.1.26, 1.2.1.3
   H2O + NADP(+) + 2,5-dioxopentanoate <=> 2 H(+) + 2-oxoglutarate + NADPH  (intracellular)
   Genes: BATR1942_01265 or BATR1942_08325 or BATR1942_16875 or BATR1942_19880 or MetaCyc_GHTA_4019_MONOMER

17. (1->4)-alpha-D-galacturonan reducing-end-disaccharide-lyase (MNXR35714_i), EC 4.2.2.2, 4.2.2.9
   4-(4-deoxy-alpha-D-gluc-4-enuronosyl)-D-galacturonate + Pectate <=> Pectate  (intracellular)
   Genes: BATR1942_01360

Genes: BATR1942_05690, MetaCyc_GHTA_1159_MONOMER, BATR1942_12160, BATR1942_12155, BATR1942_12150, MetaCyc_GHTA_2433_MONOMER, BATR1942_15735, MetaCyc_GHTA_3164_MONOMER, BATR1942_15685, BATR1942_16035, MetaCyc_GHTA_3154_MONOMER, MetaCyc_GHTA_3224_MONOMER, BATR1942_03815, BATR1942_03835, MetaCyc_GHTA_788_MONOMER, BATR1942_03830, BATR1942_01360, BATR1942_08920, MetaCyc_GHTA_1785_MONOMER, BATR1942_08925, MetaCyc_GHTA_1786_MONOMER, BATR1942_13425, BATR1942_01265, BATR1942_08325, BATR1942_16875, BATR1942_19880, MetaCyc_GHTA_4019_MONOMER